Fructose and mannose metabolism in an organism or community that the file does not name
Subsystem of SRR9275233.asm1 (Gibbons-Lab/2021_microbiome_course_data), a genome-scale metabolic model of an organism or community that the file does not name. It holds 8 reactions and 11 genes.
The model file names no subsystems; reactions are grouped by the subsystem or pathway that their identifiers have in BiGG, VMH, KEGG or MetaCyc, so a group may be only a fragment of its pathway.

1. A6PAG
   ATP + D-Galactose → ADP + D-Galactose 6-phosphate + H+  (cytosol)
   Genes: k141_164_21

2. A6PAG2
   ATP + Beta D-Galactose → ADP + D-Galactose 6-phosphate + H+  (cytosol)
   Genes: k141_164_21

3. CD6P
   CTP + D-Fructose 6-phosphate → CDP + D-Fructose 1,6-bisphosphate + H+  (cytosol)
   Genes: k141_264_43

4. D Fructose 1 phosphate D glyceraldehyde 3 phosphate lyase (FBA2), EC 4.1.2.13
   D-Fructose 1-phosphate ⇌ Dihydroxyacetone phosphate + D-Glyceraldehyde  (cytosol)
   Genes: k141_214_14

5. ID6P
   D-Fructose 6-phosphate + ITP → D-Fructose 1,6-bisphosphate + H+ + IDP  (cytosol)
   Genes: k141_264_43

6. Mannose 1 phosphate guanylyltransferase (MAN1PT), EC 2.7.7.13
   GTP + H+ + D-Mannose 1-phosphate → GDP-D-mannose + Diphosphate  (cytosol)
   Genes: k141_111_67 or k141_161_52 or k141_34_18 or k141_82_20 or k141_93_35

7. D sorbitol dehydrogenase  D fructose producing (SBTD_D2), EC 1.1.1.14, 1.1.1.15
   Nicotinamide adenine dinucleotide + D-Sorbitol → D-Fructose + H+ + Nicotinamide adenine dinucleotide - reduced  (cytosol)
   Genes: k141_201_76 or k141_65_1 or k141_85_11

8. UTP:D-fructose-6-phosphate 1-phosphotransferase EC:2.7.1.11 (r0191)
   D-Fructose 6-phosphate + UTP → D-Fructose 1,6-bisphosphate + H+ + UDP  (cytosol)
   Genes: k141_264_43